AGORA2 Escherichia coli 174900: Fatty acid oxidation
Organism: Escherichia coli 174900
21 reactions and 19 genes.

- Acetyl-CoA + Butanoyl-CoA <=> 3-Oxohexanoyl-CoA + CoA in the cytosol. acetyl-CoA C-acyltransferase (butanoyl-CoA) (r) (EC 2.3.1.16), encoded by (WP_000438788.1 or EC174900_RS22045 or WP_000531954.1 or EC174900_RS13945) or (EC174900_RS13945 or EC174900_RS16655 or EC174900_RS22045 or WP_000656045.1).
- Acetyl-CoA + Hexanoyl-CoA (n-C6:0CoA) <=> 3-Oxooctanoyl-CoA + CoA in the cytosol. acetyl-CoA C-acyltransferase (hexanoyl-CoA) (r) (EC 2.3.1.16), encoded by EC174900_RS22045 or WP_000531954.1 or WP_000438788.1 or EC174900_RS13945.
- Acetyl-CoA + Octanoyl-CoA (n-C8:0CoA) <=> 3-Oxodecanoyl-CoA + CoA in the cytosol. acetyl-CoA C-acyltransferase (octanoyl-CoA) (r) (EC 2.3.1.16), encoded by EC174900_RS13945 or WP_000531954.1 or EC174900_RS22045 or WP_000438788.1.
- Acetyl-CoA + Decanoyl-CoA (n-C10:0CoA) <=> 3-Oxododecanoyl-CoA + CoA in the cytosol. acetyl-CoA C-acyltransferase (decanoyl-CoA) (r) (EC 2.3.1.16), encoded by EC174900_RS13945 or WP_000438788.1 or WP_000531954.1 or EC174900_RS22045.
- Acetyl-CoA + Dodecanoyl-CoA (n-C12:0CoA) <=> 3-Oxotetradecanoyl-CoA + CoA in the cytosol. acetyl-CoA C-acyltransferase (dodecanoyl-CoA) (r) (EC 2.3.1.16), encoded by EC174900_RS22045 or WP_000531954.1 or WP_000438788.1 or EC174900_RS13945.
- Acetyl-CoA + Tetradecanoyl-CoA (n-C14:0CoA) <=> 3-oxopalmitoyl-CoA(4-) + CoA in the cytosol. acetyl-CoA C-acyltransferase (tetradecanoyl-CoA) (r) (EC 2.3.1.16), encoded by WP_000531954.1 or EC174900_RS22045 or WP_000438788.1 or EC174900_RS13945.
- H2O + O-Acylcarnitine <=> R total + L-Carnitine + H+ in the cytosol. O-Acylcarnitine acylhydrolase, encoded by EC174900_RS14305 or WP_000815435.1.
- L-Carnitine + crotonobetainyl-CoA <=> L-Carnitinyl-CoA + crotonobetaine in the cytosol. crotonobetainyl-CoA: carnitine CoA transferase (EC 2.8.3.21), encoded by EC174900_RS01525.
- gamma-butyrobetainyl-CoA + NAD+ <=> crotonobetainyl-CoA + H+ + NADH in the cytosol. Butyrobetainyl-CoA conversion to crotonobetainyl-CoA, no gene assigned.
- cis,cis-11,14-eicosadienoyl-CoA + H2O => CoA + Cis,Cis-11,14-Eicosadienoic Acid + H+ in the cytosol. Acylcoa Hydrolase, Cis, Cis-11, 14-Eicosadienoyl Coenzyme A, encoded by EC174900_RS13035 or EC174900_RS03270.
- (13Z,16Z)-Docosadi-13,16-enoyl-CoA + H2O <=> CoA + 13,16-Docosadienoic acid + 2 H+ in the cytosol. (13Z,16Z)-Docosadi-13,16-enoyl-CoA hydrolase, encoded by EC174900_RS03270 or EC174900_RS13035.
- H2O + Octanoyl-ACP (n-C8:0ACP) => acyl carrier protein + H+ + octanoate (n-C8:0) in the cytosol. fatty-acyl-ACP hydrolase (EC 3.1.2.21), encoded by EC174900_RS13035 or EC174900_RS03270.
- acyl carrier protein + Acetyl-CoA <=> Acetyl-ACP + CoA in the cytosol. Acetyl Coenzyme A Acp Transacylase (EC 2.3.1.38), encoded by EC174900_RS07240 and EC174900_RS07220.
- Decanoyl-ACP (n-C10:0ACP) + H2O <=> acyl carrier protein + caprate + H+ in the cytosol. fatty-acyl-ACP hydrolase, encoded by EC174900_RS03270 or EC174900_RS13035.
- acyl carrier protein + Malonyl-CoA <=> CoA + Malonyl-[acyl-carrier protein] in the cytosol. Malonyl Coenzyme A-Acp Transacylase (EC 2.3.1.85), encoded by EC174900_RS07225.
- (S)-3-Hydroxyacyl-CoA + NAD+ <=> 3-Oxoacyl-CoA + H+ + NADH in the cytosol. (3S)-3-Hydroxyacyl-CoA:NAD+ oxidoreductase, encoded by EC174900_RS22050 or EC174900_RS13940.
- clupanodonyl CoA + H2O => clupanodonic acid + CoA + H+ in the cytosol. Palmitoyl Coenzyme A Hydrolase (EC 3.1.2.2), encoded by EC174900_RS13035 or EC174900_RS03270.
- 11Z,14Z,17Z-Eicosatrienoyl Coenzyme A + H2O => 11,14,17-Eicosatrienoic acid + CoA + H+ in the cytosol. Palmitoyl Coenzyme A Hydrolase (EC 3.1.2.2), encoded by EC174900_RS03270 or EC174900_RS13035.
- adrenyl coenzyme A + H2O => adrenic acid + CoA + H+ in the cytosol. Palmitoyl Coenzyme A Hydrolase (EC 3.1.2.2), encoded by EC174900_RS13035 or EC174900_RS03270.
- O2 + Palmitoyl-CoA (n-C16:0CoA) + All-trans-Retinol => Retinyl Palmitate + CoA + H2O in the cytosol. Palmitoyl-CoA:retinol O-acyltransferase, encoded by EC174900_RS13720 or WP_000086722.1.
- H2O + leukotriene C4(2-) <=> L-glutamate + Leukotriene D4 in the cytosol. (5-Glutamyl)-Peptide:Amino-Acid 5-Glutamyltransferase Arachidonic Acid Metabolism (EC 3.4.19.14), encoded by WP_000513775.1.

Genes: WP_000438788.1, EC174900_RS22045, WP_000531954.1, EC174900_RS13945, EC174900_RS16655, WP_000656045.1, EC174900_RS14305, WP_000815435.1, EC174900_RS07240, EC174900_RS07220, EC174900_RS13035, EC174900_RS03270, EC174900_RS01525, EC174900_RS22050, EC174900_RS13940, EC174900_RS07225, EC174900_RS13720, WP_000086722.1, WP_000513775.1